A KEGG organism pathway
Organism: Glacieibacterium megasporae (Prokaryotes > Bacteria > Alphaproteobacteria > Glacieibacterium) (part 6 of 8)
Genes are placed on KEGG's reference pathway by orthology. The organism may not use every step.

Further reactions
* (3R)-3-Hydroxyoctadecanoyl-[acyl-carrier protein] <=> (2E)-Octadecenoyl-[acp]. (3R)-3-Hydroxyoctadecanoyl-[acyl-carrier protein] <=> (2E)-Octadecenoyl-[acp] + H2O (R07764, EC 2.3.1.-, 4.2.1.-). Catalysed by 3-hydroxyacyl-[acyl-carrier-protein] dehydratase: fabZ.
* (2E)-Octadecenoyl-[acp] <=> Octadecanoyl-[acyl-carrier protein]. (2E)-Octadecenoyl-[acp] + NADH + H+ <=> Octadecanoyl-[acyl-carrier protein] + NAD+ (R07765, EC 1.3.1.9). Catalysed by enoyl-[acyl-carrier protein] reductase I: fabI; enoyl-[acyl-carrier protein] reductase II: KTC28_07555, KTC28_09230, KTC28_10015.
* Retinol <=> Retinal. Retinol + NAD+ <=> Retinal + NADH + H+ (R02124, EC 1.1.1.1). Catalysed by S-(hydroxymethyl)glutathione dehydrogenase / alcohol dehydrogenase: KTC28_01530; alcohol dehydrogenase, propanol-preferring: KTC28_19985, KTC28_20030.
* Links beta-Carotene and Zeaxanthin. beta-Carotene + 4 Reduced ferredoxin + 2 H+ + 2 Oxygen <=> Zeaxanthin + 4 Oxidized ferredoxin + 2 H2O (R09747, EC 1.14.15.24). Catalysed by beta-carotene 3-hydroxylase: KTC28_14710.
* Zeaxanthin <=> Adonixanthin. Zeaxanthin + 2 Reduced acceptor + 2 Oxygen <=> Adonixanthin + 2 Acceptor + 3 H2O (R07571, EC 1.14.99.64). Catalysed by beta-carotene/zeaxanthin 4-ketolase: KTC28_14705.
* Adonixanthin <=> Astaxanthin. Adonixanthin + 2 Reduced acceptor + 2 Oxygen <=> Astaxanthin + 2 Acceptor + 3 H2O (R07573, EC 1.14.99.64). Catalysed by beta-carotene/zeaxanthin 4-ketolase: KTC28_14705.
* CoA <=> Acyl-carrier protein. CoA + Apo-[acyl-carrier protein] <=> Adenosine 3',5'-bisphosphate + Acyl-carrier protein (R01625, EC 2.7.8.7). Catalysed by holo-[acyl-carrier protein] synthase: acpS (KTC28_00245).
* Pantetheine 4'-phosphate <=> Dephospho-CoA. Dephospho-CoA + H2O <=> Pantetheine 4'-phosphate + AMP (R03036, EC 3.6.1.9). Catalysed by nucleoside triphosphate diphosphatase: mazG (KTC28_13880).
* Acetoacetyl-CoA <=> Acetoacetate. Succinyl-CoA + Acetoacetate <=> Succinate + Acetoacetyl-CoA (R00410, EC 2.8.3.5). Catalysed by 3-oxoacid CoA-transferase subunit A: KTC28_01005; 3-oxoacid CoA-transferase subunit B: KTC28_01000.
* Acetoacetyl-CoA <=> (S)-3-Hydroxybutanoyl-CoA. (S)-3-Hydroxybutanoyl-CoA + NADP+ <=> Acetoacetyl-CoA + NADPH + H+ (R01976, EC 1.1.1.157). Catalysed by 3-hydroxybutyryl-CoA dehydrogenase: KTC28_03660.
* (S)-3-Hydroxybutanoyl-CoA <=> (R)-3-Hydroxybutanoyl-CoA (R03276, EC 5.1.2.3). Catalysed by 3-hydroxyacyl-CoA dehydrogenase / enoyl-CoA hydratase / 3-hydroxybutyryl-CoA epimerase: KTC28_17595.
* (R)-3-Hydroxybutanoyl-CoA <=> Poly-beta-hydroxybutyrate. n (R)-3-Hydroxybutanoyl-CoA <=> Poly-beta-hydroxybutyrate + n CoA (R04254, EC 2.3.1.304). Catalysed by poly[(R)-3-hydroxyalkanoate] polymerase subunit PhaC: phaC (KTC28_11715).
* Poly-beta-hydroxybutyrate <=> (R)-3-((R)-3-Hydroxybutanoyloxy)butanoate. Poly-beta-hydroxybutyrate + H2O <=> Poly[(R)-3-hydroxybutanoate]x + (R)-3-((R)-3-Hydroxybutanoyloxy)butanoate (R05118, EC 3.1.1.75). Catalysed by poly(3-hydroxybutyrate) depolymerase: phaZ (KTC28_14675).
* 3-Oxopropanoate <=> beta-Alanine. L-Alanine + 3-Oxopropanoate <=> Pyruvate + beta-Alanine (R00907, EC 2.6.1.18). Catalysed by beta-alanine--pyruvate transaminase: KTC28_00995.
* 2,5-Dichloro-4-oxohex-2-enedioate <=> 2,5-Dichloro-carboxymethylenebut-2-en-4-olide. 2,5-Dichloro-carboxymethylenebut-2-en-4-olide + H2O <=> 2,5-Dichloro-4-oxohex-2-enedioate (R06835, EC 3.1.1.45). Catalysed by carboxymethylenebutenolidase: KTC28_14165, KTC28_17205, KTC28_21915.
* L-Glutamate <=> L-Glutamine. L-Glutamine + H2O <=> L-Glutamate + Ammonia (R00256, EC 3.5.1.2, 6.3.5.5). Catalysed by carbamoyl-phosphate synthase large subunit: carB; carbamoyl-phosphate synthase small subunit: carA; phosphoribosylformylglycinamidine synthase subunit PurQ / glutaminase: purQ.
* L-Glutamate <=> D-Glutamate (R00260, EC 5.1.1.3). Catalysed by glutamate racemase: murI (KTC28_13295).
* 2-Oxoglutarate <=> L-Glutamate. 2 L-Glutamate + NADP+ <=> L-Glutamine + 2-Oxoglutarate + NADPH + H+ (R00114, EC 1.4.1.13). Catalysed by glutamate synthase (NADPH) large chain: gltB; glutamate synthase (NADPH) small chain: KTC28_10180.
* L-Glutamate <=> (S)-1-Pyrroline-5-carboxylate. (S)-1-Pyrroline-5-carboxylate + NAD+ + 2 H2O <=> L-Glutamate + NADH + H+ (R00707, EC 1.2.1.88). Catalysed by RHH-type transcriptional regulator, proline utilization regulon repressor / proline dehydrogenase / delta 1-pyrroline-5-carboxylate dehydrogenase: putA.
* 2-Oxoglutarate <=> L-Glutamate. L-Glutamate + NAD+ + H2O <=> 2-Oxoglutarate + Ammonia + NADH + H+ (R00243, EC 1.4.1.2). Catalysed by glutamate dehydrogenase: KTC28_07640.
* Glyoxylate <=> Glycolate. Glycolate + NADP+ <=> Glyoxylate + NADPH + H+ (R00465, EC 1.1.1.79). Catalysed by glyoxylate/hydroxypyruvate reductase: KTC28_13690.
* (4R)-4-Hydroxy-2-oxoglutarate <=> L-erythro-4-Hydroxyglutamate. L-erythro-4-Hydroxyglutamate + 2-Oxoglutarate <=> (4R)-4-Hydroxy-2-oxoglutarate + L-Glutamate (R05052, EC 2.6.1.1). Catalysed by aspartate aminotransferase: KTC28_10260.
* L-erythro-4-Hydroxyglutamate <=> L-1-Pyrroline-3-hydroxy-5-carboxylate. L-1-Pyrroline-3-hydroxy-5-carboxylate + NAD+ + 2 H2O <=> L-erythro-4-Hydroxyglutamate + NADH + H+ (R04444, EC 1.2.1.88). Catalysed by RHH-type transcriptional regulator, proline utilization regulon repressor / proline dehydrogenase / delta 1-pyrroline-5-carboxylate dehydrogenase: putA.
* L-erythro-4-Hydroxyglutamate <=> L-1-Pyrroline-3-hydroxy-5-carboxylate. L-1-Pyrroline-3-hydroxy-5-carboxylate + NADP+ + 2 H2O <=> L-erythro-4-Hydroxyglutamate + NADPH + H+ (R04445, EC 1.2.1.88). Catalysed by RHH-type transcriptional regulator, proline utilization regulon repressor / proline dehydrogenase / delta 1-pyrroline-5-carboxylate dehydrogenase: putA.
* L-erythro-4-Hydroxyglutamate <=> L-4-Hydroxyglutamate semialdehyde. L-erythro-4-Hydroxyglutamate + NADH + H+ <=> L-4-Hydroxyglutamate semialdehyde + NAD+ + H2O (R05051, EC 1.2.1.88). Catalysed by RHH-type transcriptional regulator, proline utilization regulon repressor / proline dehydrogenase / delta 1-pyrroline-5-carboxylate dehydrogenase: putA.
* (4R)-4-Hydroxy-2-oxoglutarate <=> L-erythro-4-Hydroxyglutamate. D-Aspartate + (4R)-4-Hydroxy-2-oxoglutarate <=> Oxaloacetate + L-erythro-4-Hydroxyglutamate (R05053, EC 2.6.1.21). Catalysed by D-alanine transaminase: KTC28_16595.
* Glyoxylate <=> Glycolate. Glycolate + Acceptor <=> Glyoxylate + Reduced acceptor (R00476, EC 1.1.99.14). Catalysed by glycolate dehydrogenase FAD-linked subunit: KTC28_08840; glycolate dehydrogenase FAD-binding subunit: KTC28_08835; glycolate dehydrogenase iron-sulfur subunit: glcF.
* Glycine <=> L-Threonine. L-Threonine <=> Glycine + Acetaldehyde (R00751, EC 4.1.2.48). Catalysed by threonine aldolase: KTC28_08975.
* alpha-Aminopropiononitrile <=> Alanine. alpha-Aminopropiononitrile + 2 H2O <=> Alanine + Ammonia (R03542, EC 3.5.5.1). Catalysed by nitrilase: KTC28_04530.
* gamma-Amino-gamma-cyanobutanoate <=> Glutamate. gamma-Amino-gamma-cyanobutanoate + 2 H2O <=> Glutamate + Ammonia (R01887, EC 3.5.5.1). Catalysed by nitrilase: KTC28_04530.
* L-Aspartate <=> D-Aspartate (R00491, EC 5.1.1.13). Catalysed by aspartate racemase: KTC28_18230.
* Pyruvate <=> (S)-Lactate. (S)-Lactate + 2 Ferricytochrome c <=> Pyruvate + 2 Ferrocytochrome c + 2 H+ (R00196, EC 1.1.2.3). Catalysed by L-lactate dehydrogenase (cytochrome): KTC28_04390.
* Acetate <=> Acetyl-CoA. ATP + Acetate + CoA <=> ADP + Acetyl-CoA + Orthophosphate (R00229, EC 6.2.1.13). Catalysed by acetate---CoA ligase (ADP-forming): KTC28_03510, KTC28_18700.
* Acetate <=> Acetyl adenylate. ATP + Acetate <=> Diphosphate + Acetyl adenylate (R00316, EC 6.2.1.1). Catalysed by acetyl-CoA synthetase: acs.
* Acetyl adenylate <=> Acetyl-CoA. Acetyl adenylate + CoA <=> AMP + Acetyl-CoA (R00236, EC 6.2.1.1). Catalysed by acetyl-CoA synthetase: acs.
* Acetaldehyde <=> Acetate. Acetaldehyde + NAD+ + H2O <=> Acetate + NADH + H+ (R00710, EC 1.2.1.3). Catalysed by aldehyde dehydrogenase (NAD+): KTC28_09220.
* Acetaldehyde <=> Phosphonoacetaldehyde. Phosphonoacetaldehyde + H2O <=> Acetaldehyde + Orthophosphate (R00747, EC 3.11.1.1). Catalysed by phosphonoacetaldehyde hydrolase: KTC28_03745.
* alpha-D-Ribose 1,2-cyclic phosphate 5-phosphate <=> D-Ribose 1,5-bisphosphate. alpha-D-Ribose 1,2-cyclic phosphate 5-phosphate + H2O <=> D-Ribose 1,5-bisphosphate (R10205, EC 3.1.4.55). Catalysed by phosphoribosyl 1,2-cyclic phosphate phosphodiesterase: KTC28_13845.
* Pyruvate <=> L-Cysteine. L-Cysteine + H2O <=> Hydrogen sulfide + Pyruvate + Ammonia (R00782, EC 4.4.1.13). Catalysed by cysteine-S-conjugate beta-lyase: metC.
* L-Cystine <=> Thiocysteine. L-Cystine + H2O <=> Pyruvate + Ammonia + Thiocysteine (R02408, EC 4.4.1.13). Catalysed by cysteine-S-conjugate beta-lyase: metC.
* L-Cysteate <=> 3-Sulfopyruvate. L-Cysteate + 2-Oxoglutarate <=> 3-Sulfopyruvate + L-Glutamate (R02433, EC 2.6.1.1). Catalysed by aspartate aminotransferase: KTC28_10260.
* Pyruvate <=> D-Alanine. D-Alanine + 2-Oxoglutarate <=> Pyruvate + D-Glutamate (R01148, EC 2.6.1.21). Catalysed by D-alanine transaminase: KTC28_16595.
* D-Alanine <=> D-Alanyl-D-alanine. ATP + 2 D-Alanine <=> ADP + Orthophosphate + D-Alanyl-D-alanine (R01150, EC 6.3.2.4). Catalysed by D-alanine-D-alanine ligase: KTC28_07825.
* Pyruvate <=> D-Alanine. D-Amino acid + Pyruvate <=> 2-Oxo acid + D-Alanine (R01344, EC 2.6.1.21). Catalysed by D-alanine transaminase: KTC28_16595.
* Pyruvate <=> Mercaptopyruvate. Mercaptopyruvate + Thioredoxin <=> Hydrogen sulfide + Pyruvate + Thioredoxin disulfide (R03105, EC 2.8.1.2). Catalysed by thiosulfate/3-mercaptopyruvate sulfurtransferase: sseA (KTC28_07440).
* D-Cysteine <=> Pyruvate. D-Cysteine + H2O <=> Hydrogen sulfide + Ammonia + Pyruvate (R01874, EC 4.4.1.15). Catalysed by D-cysteine desulfhydrase: KTC28_18225.
* Pyruvate <=> Acetate. Pyruvate + Ubiquinone + H2O <=> Acetate + Ubiquinol + CO2 (R03145, EC 1.2.5.1). Catalysed by pyruvate dehydrogenase (quinone): poxB (KTC28_01665), KTC28_04380, poxB (KTC28_04620).
* 3-Sulfinylpyruvate <=> 3-Sulfino-L-alanine. 3-Sulfino-L-alanine + 2-Oxoglutarate <=> 3-Sulfinylpyruvate + L-Glutamate (R02619, EC 2.6.1.1). Catalysed by aspartate aminotransferase: KTC28_10260.
* L-Cysteine + [Enzyme]-cysteine <=> [Enzyme]-S-sulfanylcysteine. [Enzyme]-cysteine + L-Cysteine <=> [Enzyme]-S-sulfanylcysteine + L-Alanine (R07460, EC 2.8.1.7). Catalysed by cysteine desulfurase: KTC28_09580, KTC28_09585.
* Mercaptopyruvate <=> L-Cysteine. L-Cysteine + 2-Oxoglutarate <=> Mercaptopyruvate + Glutamate (R00896, EC 2.6.1.1). Catalysed by aspartate aminotransferase: KTC28_10260.
* Phosphoenolpyruvate <=> Pyruvate. Nucleoside triphosphate + Pyruvate <=> NDP + Phosphoenolpyruvate (R02320, EC 2.7.1.40). Catalysed by pyruvate kinase: pyk.
* Oxaloacetate <=> L-Aspartate. L-Aspartate + H2O + Oxygen <=> Oxaloacetate + Ammonia + Hydrogen peroxide (R00357, EC 1.4.3.16). Catalysed by L-aspartate oxidase: nadB.
* Glycine + Glyoxylate <=> D-erythro-3-Hydroxyaspartate. D-erythro-3-Hydroxyaspartate <=> Glycine + Glyoxylate (R09718, EC 4.1.3.41). Catalysed by 3-hydroxy-D-aspartate aldolase: KTC28_13850.
* Glyoxylate <=> Glycolate. Glycolate + NAD+ <=> Glyoxylate + NADH + H+ (R00717, EC 1.1.1.26). Catalysed by glyoxylate reductase: KTC28_01390.
* 2-Oxoglutarate <=> Succinyl-CoA. 2-Oxoglutarate + CoA + NAD+ <=> Succinyl-CoA + CO2 + NADH + H+ (R08549, EC 1.2.1.105). Catalysed by 2-oxoglutarate dehydrogenase E1 component: KTC28_15360; dihydrolipoyl dehydrogenase: lpdA; 2-oxoglutarate dehydrogenase E2 component (dihydrolipoamide succinyltransferase): odhB.
* D-Glutamate <=> D-Glutamine. D-Glutamine + H2O <=> D-Glutamate + Ammonia (R01579, EC 3.5.1.2). Catalysed by phosphoribosylformylglycinamidine synthase subunit PurQ / glutaminase: purQ.
* 2-Methylpropanoyl-CoA <=> 2-Methylprop-2-enoyl-CoA. 2-Methylpropanoyl-CoA + Acceptor <=> 2-Methylprop-2-enoyl-CoA + Reduced acceptor (R02661, EC 1.3.8.7). Catalysed by acyl-CoA dehydrogenase: KTC28_00170, KTC28_09420, KTC28_15440.
* 2-Methylprop-2-enoyl-CoA <=> (S)-3-Hydroxyisobutyryl-CoA. 2-Methylprop-2-enoyl-CoA + H2O <=> (S)-3-Hydroxyisobutyryl-CoA (R04224, EC 4.2.1.17). Catalysed by enoyl-CoA hydratase: KTC28_00490, KTC28_01730; 3-hydroxyacyl-CoA dehydrogenase / enoyl-CoA hydratase / 3-hydroxybutyryl-CoA epimerase: KTC28_17595.
* (S)-3-Hydroxyisobutyrate <=> (S)-Methylmalonate semialdehyde. (S)-3-Hydroxyisobutyrate + NAD+ <=> (S)-Methylmalonate semialdehyde + NADH + H+ (R05066, EC 1.1.1.31). Catalysed by 3-hydroxyisobutyrate dehydrogenase: mmsB (KTC28_00485).
* (S)-Methylmalonate semialdehyde <=> Propanoyl-CoA. (S)-Methylmalonate semialdehyde + CoA + NAD+ <=> Propanoyl-CoA + CO2 + NADH + H+ (R00935, EC 1.2.1.27). Catalysed by malonate-semialdehyde dehydrogenase (acetylating) / methylmalonate-semialdehyde dehydrogenase: KTC28_00495.
* (S)-Methylmalonate semialdehyde <=> Methylmalonate. (S)-Methylmalonate semialdehyde + NAD+ + H2O <=> Methylmalonate + NADH + H+ (R03869, EC 1.2.1.3). Catalysed by aldehyde dehydrogenase (NAD+): KTC28_09220.
* (S)-Methylmalonate semialdehyde <=> L-3-Aminoisobutanoate. L-Alanine + (S)-Methylmalonate semialdehyde <=> Pyruvate + L-3-Aminoisobutanoate (R04187, EC 2.6.1.18). Catalysed by beta-alanine--pyruvate transaminase: KTC28_00995.
* Phenylpyruvate <=> 2-Hydroxyphenylacetate. Phenylpyruvate + Oxygen <=> 2-Hydroxyphenylacetate + CO2 (R01372, EC 1.13.11.27). Catalysed by 4-hydroxyphenylpyruvate dioxygenase: hppD.
* D-Phenylalanine <=> Phenylpyruvate. D-Phenylalanine + 2-Oxoglutarate <=> Phenylpyruvate + D-Glutamate (R01582, EC 2.6.1.21). Catalysed by D-alanine transaminase: KTC28_16595.
* 2-Phenylacetamide <=> Phenylacetic acid. 2-Phenylacetamide + H2O <=> Phenylacetic acid + Ammonia (R02540, EC 3.5.1.4). Catalysed by amidase: KTC28_10345, KTC28_21080.
* 2,5-Dihydroxybenzoate <=> Maleylpyruvate. 2,5-Dihydroxybenzoate + Oxygen <=> Maleylpyruvate (R02656, EC 1.13.11.4). Catalysed by gentisate 1,2-dioxygenase: gtdA (KTC28_18715).
* 3-Fumarylpyruvate <=> Fumarate + Pyruvate. 3-Fumarylpyruvate + H2O <=> Fumarate + Pyruvate (R01085, EC 3.7.1.20). Catalysed by fumarylpyruvate hydrolase: KTC28_18710.
* L-Phenylalanine <=> 2-Phenylacetamide. L-Phenylalanine + Oxygen <=> 2-Phenylacetamide + CO2 (R00698, EC 1.11.1.21). Catalysed by catalase-peroxidase: katG (KTC28_17685).
* L-Phenylalanine <=> L-Tyrosine. Tetrahydrobiopterin + L-Phenylalanine + Oxygen <=> Dihydrobiopterin + L-Tyrosine + H2O (R01795, EC 1.14.16.1). Catalysed by phenylalanine-4-hydroxylase: phhA (KTC28_13055).
* Mandelonitrile <=> Prunasin. Prunasin + H2O <=> Mandelonitrile + D-Glucose (R02558, EC 3.2.1.21). Catalysed by beta-glucosidase: KTC28_03335, KTC28_04495, KTC28_06085, KTC28_11975; beta-glucosidase: KTC28_03365, KTC28_05100.
* Prunasin <=> Amygdalin. Prunasin + D-Glucose <=> Amygdalin + H2O (R02985, EC 3.2.1.21). Catalysed by beta-glucosidase: KTC28_03335, KTC28_04495, KTC28_06085, KTC28_11975; beta-glucosidase: KTC28_03365, KTC28_05100.
* Quercetin <=> Isoquercitrin. Isoquercitrin + H2O <=> Quercetin + beta-D-Glucose (R13065, EC 3.2.1.21). Catalysed by beta-glucosidase: KTC28_03335, KTC28_04495, KTC28_06085, KTC28_11975; beta-glucosidase: KTC28_03365, KTC28_05100.
* Feruloyl-CoA <=> 4-Hydroxy-3-methoxyphenyl-beta-hydroxypropanoyl-CoA. Feruloyl-CoA + H2O <=> 4-Hydroxy-3-methoxyphenyl-beta-hydroxypropanoyl-CoA (R05772, EC 4.1.2.61). Catalysed by feruloyl-CoA hydratase/lyase: KTC28_03850, KTC28_18695.
* 4-Hydroxy-3-methoxyphenyl-beta-hydroxypropanoyl-CoA <=> 4-Hydroxy-3-methoxy-benzaldehyde. 4-Hydroxy-3-methoxyphenyl-beta-hydroxypropanoyl-CoA <=> 4-Hydroxy-3-methoxy-benzaldehyde + Acetyl-CoA (R05773, EC 4.1.2.61). Catalysed by feruloyl-CoA hydratase/lyase: KTC28_03850, KTC28_18695.
* Ferulate <=> Feruloyl-CoA. Ferulate + CoA + ATP <=> Feruloyl-CoA + Products of ATP breakdown (R05744, EC 6.2.1.34). Catalysed by trans-feruloyl-CoA synthase: KTC28_03135.
* 4-Coumaryl alcohol <=> p-Hydroxyphenyl lignin (R04007, EC 1.11.1.21). Catalysed by catalase-peroxidase: katG.
* Coniferyl alcohol <=> Guaiacyl lignin (R02596, EC 1.11.1.21). Catalysed by catalase-peroxidase: katG.
* Sinapyl alcohol <=> Syringyl lignin (R03919, EC 1.11.1.21). Catalysed by catalase-peroxidase: katG.
* Itaconate <=> Itaconyl-CoA. ATP + Itaconate + CoA <=> ADP + Orthophosphate + Itaconyl-CoA (R02404, EC 6.2.1.5). Catalysed by succinyl-CoA synthetase alpha subunit: sucD; succinyl-CoA synthetase beta subunit: sucC.
* GTP <=> GMP. GTP + H2O <=> GMP + Diphosphate (R00426, EC 3.6.1.9). Catalysed by nucleoside triphosphate diphosphatase: mazG.
* GTP <=> Guanosine 3'-diphosphate 5'-triphosphate. ATP + GTP <=> AMP + Guanosine 3'-diphosphate 5'-triphosphate (R00429, EC 2.7.6.5). Catalysed by GTP diphosphokinase / guanosine-3',5'-bis(diphosphate) 3'-diphosphatase: KTC28_00220.
* Guanosine 3'-diphosphate 5'-triphosphate <=> Guanosine 3',5'-bis(diphosphate). Guanosine 3'-diphosphate 5'-triphosphate + H2O <=> Guanosine 3',5'-bis(diphosphate) + Orthophosphate (R03409, EC 3.6.1.11, 3.6.1.40). Catalysed by exopolyphosphatase / guanosine-5'-triphosphate,3'-diphosphate pyrophosphatase: KTC28_13065, KTC28_14340.
* Guanosine 3',5'-bis(diphosphate) <=> GDP. Guanosine 3',5'-bis(diphosphate) + H2O <=> GDP + Diphosphate (R00336, EC 3.1.7.2). Catalysed by GTP diphosphokinase / guanosine-3',5'-bis(diphosphate) 3'-diphosphatase: KTC28_00220.
* GDP <=> GTP. GTP + Pyruvate <=> GDP + Phosphoenolpyruvate (R00430, EC 2.7.1.40). Catalysed by pyruvate kinase: pyk.
* Xanthosine 5'-phosphate <=> Xanthosine. Xanthosine 5'-phosphate + H2O <=> Xanthosine + Orthophosphate (R02719, EC 3.1.3.5). Catalysed by 5'/3'-nucleotidase: surE.
* dGTP <=> dGMP. dGTP + H2O <=> dGMP + Diphosphate (R01855, EC 3.6.1.-). Catalysed by XTP/dITP diphosphohydrolase: rdgB (KTC28_07240).
* dGTP <=> Deoxyguanosine. dGTP + H2O <=> Deoxyguanosine + Triphosphate (R01856, EC 3.1.5.1). Catalysed by dGTPase: KTC28_07860.
* Deoxyguanosine <=> dGMP. dGMP + H2O <=> Deoxyguanosine + Orthophosphate (R01968, EC 3.1.3.5, 3.1.3.89). Catalysed by 5'/3'-nucleotidase: surE; 5'-nucleotidase: KTC28_19520.
* Dihydrofolate <=> Folate. Dihydrofolate + NAD+ <=> Folate + NADH + H+ (R02235, EC 1.5.1.3). Catalysed by dihydrofolate reductase: KTC28_00785.
* Folate <=> Tetrahydrofolate. Tetrahydrofolate + 2 NAD+ <=> Folate + 2 NADH + 2 H+ (R00937, EC 1.5.1.3). Catalysed by dihydrofolate reductase: KTC28_00785.
* Tetrahydrofolate <=> 10-Formyltetrahydrofolate. 10-Formyltetrahydrofolate + H2O <=> Formate + Tetrahydrofolate (R00944, EC 3.5.1.10). Catalysed by formyltetrahydrofolate deformylase: purU (KTC28_12010).
* Folinic acid <=> 5,10-Methenyltetrahydrofolate. ATP + Folinic acid + H+ <=> ADP + Orthophosphate + 5,10-Methenyltetrahydrofolate (R02301, EC 6.3.3.2). Catalysed by 5-formyltetrahydrofolate cyclo-ligase: KTC28_12545.
* Tetrahydrofolate <=> 10-Formyltetrahydrofolate. L-Methionyl-tRNA + 10-Formyltetrahydrofolate <=> Tetrahydrofolate + N-Formylmethionyl-tRNA (R03940, EC 2.1.2.9). Catalysed by methionyl-tRNA formyltransferase: fmt (KTC28_17650).
* Tetrahydrofolate <=> 5,10-Methenyltetrahydrofolate. 5'-Phosphoribosylglycinamide + 5,10-Methenyltetrahydrofolate + H2O <=> 5'-Phosphoribosyl-N-formylglycinamide + Tetrahydrofolate (R04326, EC 2.1.2.2). Catalysed by phosphoribosylglycinamide formyltransferase 1: purN.
* Folate <=> Tetrahydrofolate. Tetrahydrofolate + 2 NADP+ <=> Folate + 2 NADPH + 2 H+ (R00940, EC 1.5.1.3). Catalysed by dihydrofolate reductase: KTC28_00785.
* Dihydrofolate <=> Folate. Dihydrofolate + NADP+ <=> Folate + NADPH + H+ (R02236, EC 1.5.1.3). Catalysed by dihydrofolate reductase: KTC28_00785.
* Thiosulfate <=> Sulfite. Thiosulfate + Cyanide ion <=> Sulfite + Thiocyanate (R01931, EC 2.8.1.1). Catalysed by thiosulfate/3-mercaptopyruvate sulfurtransferase: sseA.
* AMP <=> Adenine. AMP + H2O <=> Adenine + D-Ribose 5-phosphate (R00182, EC 3.2.2.4). Catalysed by AMP nucleosidase: KTC28_03220.
* Adenosine <=> Adenine. Adenosine + Orthophosphate <=> Adenine + alpha-D-Ribose 1-phosphate (R01561, EC 2.4.2.1). Catalysed by purine-nucleoside/S-methyl-5'-thioadenosine phosphorylase / adenosine deaminase: pgeF.
* AMP <=> Adenine. AMP + Diphosphate <=> Adenine + 5-Phospho-alpha-D-ribose 1-diphosphate (R00190, EC 2.4.2.7). Catalysed by adenine phosphoribosyltransferase: KTC28_01155.
* ATP <=> AMP. ATP + H2O <=> AMP + Diphosphate (R00087, EC 3.6.1.9). Catalysed by nucleoside triphosphate diphosphatase: mazG.
* dATP <=> dADP. dATP + Pyruvate <=> dADP + Phosphoenolpyruvate (R01138, EC 2.7.1.40). Catalysed by pyruvate kinase: pyk.
* dADP <=> dAMP. ATP + dAMP <=> ADP + dADP (R01547, EC 2.7.4.3). Catalysed by adenylate kinase: KTC28_08775, KTC28_20015.
* dAMP <=> Deoxyadenosine. dAMP + H2O <=> Deoxyadenosine + Orthophosphate (R02088, EC 3.1.3.5, 3.1.3.89). Catalysed by 5'/3'-nucleotidase: surE; 5'-nucleotidase: KTC28_19520.
* Dimethyl sulfone <=> Methanesulfonic acid. Dimethyl sulfone + 2 Reduced FMN + 2 Oxygen <=> Methanesulfonic acid + Formaldehyde + 2 FMN + 2 H2O (R10203, EC 1.14.14.35). Catalysed by dimethylsulfone monooxygenase: KTC28_10095.
* Methanesulfonic acid <=> Sulfite. Methanesulfonic acid + Reduced FMN + Oxygen <=> FMN + Sulfite + H2O + Formaldehyde (R10206, EC 1.14.14.34, 1.14.14.5). Catalysed by FMN reductase: KTC28_05065.
* L-Methionine <=> Methanethiol. L-Methionine + H2O <=> Methanethiol + Ammonia + 2-Oxobutanoate (R00654, EC 4.4.1.11). Catalysed by methionine-gamma-lyase: KTC28_08815, KTC28_10780.
* L-Methionine <=> L-Methionine S-oxide. L-Methionine + Thioredoxin disulfide + H2O <=> L-Methionine S-oxide + Thioredoxin (R02025, EC 1.8.4.14). Catalysed by L-methionine (R)-S-oxide reductase: KTC28_16770.
* Cob(I)yrinate a,c diamide <=> Adenosyl cobyrinate a,c diamide. Cob(I)yrinate a,c diamide + ATP <=> Adenosyl cobyrinate a,c diamide + Triphosphate (R05220, EC 2.5.1.17). Catalysed by cob(I)alamin adenosyltransferase: KTC28_06740; cob(I)alamin adenosyltransferase: cobO.
* Phytyl diphosphate <=> Geranylgeranyl diphosphate. Geranylgeranyl diphosphate + 3 H+ + 3 NADPH <=> Phytyl diphosphate + 3 NADP+ (R02063, EC 1.3.1.83). Catalysed by geranylgeranyl diphosphate/geranylgeranyl-bacteriochlorophyllide a reductase: KTC28_16885.
* 1-(5'-Phosphoribosyl)-5-amino-4-imidazolecarboxamide <=> 5-Amino-4-imidazolecarboxyamide. 1-(5'-Phosphoribosyl)-5-amino-4-imidazolecarboxamide + Diphosphate <=> 5-Amino-4-imidazolecarboxyamide + 5-Phospho-alpha-D-ribose 1-diphosphate (R04378, EC 2.4.2.7). Catalysed by adenine phosphoribosyltransferase: KTC28_01155.
* all-trans-Neurosporene <=> Chloroxanthin. all-trans-Neurosporene + H2O <=> Chloroxanthin (R07532, EC 4.2.1.131). Catalysed by carotenoid 1,2-hydratase: KTC28_17035.
* Chloroxanthin <=> 3,4-Dihydrospheroidene. Chloroxanthin + S-Adenosyl-L-methionine <=> 3,4-Dihydrospheroidene + S-Adenosyl-L-homocysteine (R07533, EC 2.1.1.210). Catalysed by demethylspheroidene O-methyltransferase: KTC28_17025.
* Chloroxanthin <=> Demethylspheroidene (R07534, EC 1.3.99.27). Catalysed by 1-hydroxycarotenoid 3,4-desaturase: crtI.
* Demethylspheroidene <=> Spheroidene. Demethylspheroidene + S-Adenosyl-L-methionine <=> Spheroidene + S-Adenosyl-L-homocysteine (R07535, EC 2.1.1.210). Catalysed by demethylspheroidene O-methyltransferase: KTC28_17025.
* Spheroidene <=> Hydroxyspheroidene. Spheroidene + H2O <=> Hydroxyspheroidene (R07536, EC 4.2.1.131). Catalysed by carotenoid 1,2-hydratase: KTC28_17035.
* Spheroidenone <=> Hydroxyspheroidenone. Spheroidenone + H2O <=> Hydroxyspheroidenone (R07539, EC 4.2.1.131). Catalysed by carotenoid 1,2-hydratase: KTC28_17035.
* Dimethylallyl diphosphate <=> tRNA containing 6-isopentenyladenosine. Dimethylallyl diphosphate + tRNA adenine <=> Diphosphate + tRNA containing 6-isopentenyladenosine (R01122, EC 2.5.1.75). Catalysed by tRNA dimethylallyltransferase: miaA (KTC28_12385).
* 3-Methyl-2-oxobutanoic acid <=> L-Valine. L-Valine + H2O + NAD+ <=> 3-Methyl-2-oxobutanoic acid + Ammonia + NADH + H+ (R01434, EC 1.4.1.9). Catalysed by leucine dehydrogenase: KTC28_00525.
* (S)-3-Methyl-2-oxopentanoic acid <=> L-Isoleucine. L-Isoleucine + NAD+ + H2O <=> (S)-3-Methyl-2-oxopentanoic acid + Ammonia + NADH + H+ (R02196, EC 1.4.1.9). Catalysed by leucine dehydrogenase: KTC28_00525.
* D-Fructose <=> D-Fructose 6-phosphate. ATP + D-Fructose <=> ADP + D-Fructose 6-phosphate (R00760, EC 2.7.1.4). Catalysed by fructokinase: KTC28_03915.
* D-Fructose 1-phosphate <=> Glycerone phosphate. D-Fructose 1-phosphate <=> Glycerone phosphate + D-Glyceraldehyde (R02568, EC 4.1.2.13). Catalysed by fructose-bisphosphate aldolase, class I: KTC28_01865, KTC28_19850, KTC28_20385; fructose-bisphosphate aldolase, class I: KTC28_12590.
* D-Mannose <=> D-Mannose 6-phosphate. Protein N(pi)-phospho-L-histidine + D-Mannose <=> Protein histidine + D-Mannose 6-phosphate (R02630, EC 2.7.1.191). Catalysed by mannose PTS system EIIA component: KTC28_03620.
* alpha-D-Glucose <=> beta-D-Glucose (R01602, EC 5.1.3.3). Catalysed by aldose 1-epimerase: KTC28_06915, KTC28_09830, KTC28_10350.
* beta-D-Glucose <=> beta-D-Glucose 6-phosphate. ATP + beta-D-Glucose <=> ADP + beta-D-Glucose 6-phosphate (R01600, EC 2.7.1.2). Catalysed by glucokinase: glk.
* CTP <=> CMP. CTP + H2O <=> CMP + Diphosphate (R00515, EC 3.6.1.9, 3.6.1.-). Catalysed by nucleoside triphosphate diphosphatase: mazG; nucleoside triphosphate pyrophosphatase: KTC28_04110, KTC28_04290.
* CMP <=> Cytidine. CMP + H2O <=> Cytidine + Orthophosphate (R00511, EC 3.1.3.5). Catalysed by 5'/3'-nucleotidase: surE.
* CDP <=> CMP. ATP + CMP <=> ADP + CDP (R00512, EC 2.7.4.25). Catalysed by CMP/dCMP kinase: cmk (KTC28_06490).
* dCTP <=> dUTP. dCTP + H2O <=> dUTP + Ammonia (R02325, EC 3.5.4.13). Catalysed by dCTP deaminase: dcd (KTC28_04320), dcd (KTC28_08245).
* dUDP <=> dUMP. ATP + dUMP <=> ADP + dUDP (R02098, EC 2.7.4.9). Catalysed by dTMP kinase: tmk.
* D-Lysine <=> 6-Amino-2-oxohexanoate. D-Lysine + 2-Oxo acid <=> 6-Amino-2-oxohexanoate + D-Amino acid (R02851, EC 2.6.1.21). Catalysed by D-alanine transaminase: KTC28_16595.
* L-Serine <=> 5,10-Methylenetetrahydromethanopterin. L-Serine + 5,6,7,8-Tetrahydromethanopterin <=> 5,10-Methylenetetrahydromethanopterin + Glycine + H2O (R09099, EC 2.1.2.1). Catalysed by glycine hydroxymethyltransferase: KTC28_15110.
* D-Glycerate <=> 2-Hydroxy-3-oxopropanoate. D-Glycerate + NAD+ <=> 2-Hydroxy-3-oxopropanoate + NADH + H+ (R01745, EC 1.1.1.60). Catalysed by 2-hydroxy-3-oxopropionate reductase: KTC28_14645.
* D-Glycerate <=> 2-Hydroxy-3-oxopropanoate. D-Glycerate + NADP+ <=> 2-Hydroxy-3-oxopropanoate + NADPH + H+ (R01747, EC 1.1.1.60). Catalysed by 2-hydroxy-3-oxopropionate reductase: KTC28_14645.
* N-Acetyl-D-glucosamine <=> N-Acetyl-alpha-D-glucosamine 1-phosphate. N-Acetyl-D-glucosamine + ATP <=> N-Acetyl-alpha-D-glucosamine 1-phosphate + ADP (R08968, EC 2.7.1.162, 2.7.1.-). Catalysed by N-acetylmuramate 1-kinase: KTC28_08585.
* Chitobiose <=> N-Acetyl-D-glucosamine. Chitobiose + H2O <=> 2 N-Acetyl-D-glucosamine (R00022, EC 3.2.1.52). Catalysed by beta-N-acetylhexosaminidase: nagZ (KTC28_07885); hexosaminidase: KTC28_11845.
* Uroporphyrinogen I <=> Coproporphyrinogen I. Uroporphyrinogen I <=> Coproporphyrinogen I + 4 CO2 (R04972, EC 4.1.1.37). Catalysed by uroporphyrinogen decarboxylase: hemE.
* Protoporphyrin <=> Magnesium protoporphyrin. ATP + Protoporphyrin + Magnesium cation + H2O <=> ADP + Orthophosphate + Magnesium protoporphyrin + 2 H+ (R03877, EC 6.6.1.1). Catalysed by magnesium chelatase subunit H: KTC28_16925; magnesium chelatase subunit D: KTC28_17045; magnesium chelatase subunit I: bchI (KTC28_17050).
* Magnesium protoporphyrin <=> Magnesium protoporphyrin monomethyl ester. S-Adenosyl-L-methionine + Magnesium protoporphyrin <=> S-Adenosyl-L-homocysteine + Magnesium protoporphyrin monomethyl ester (R04237, EC 2.1.1.11). Catalysed by magnesium-protoporphyrin O-methyltransferase: bchM (KTC28_16935).
* Links NADPH + Magnesium protoporphyrin monomethyl ester and NADP+ + Divinylprotochlorophyllide. Magnesium protoporphyrin monomethyl ester + 3 NADPH + 3 H+ + 3 Oxygen <=> Divinylprotochlorophyllide + 3 NADP+ + 5 H2O (R10068, EC 1.14.13.81). Catalysed by magnesium-protoporphyrin IX monomethyl ester (oxidative) cyclase: acsF (KTC28_16965).
* Chlorophyllide <=> Chlorophyll a. Chlorophyllide + Phytyl diphosphate <=> Chlorophyll a + Diphosphate (R06284, EC 2.5.1.62). Catalysed by chlorophyll/bacteriochlorophyll a synthase: chlG (KTC28_16895).
* Protochlorophyllide <=> Chlorophyllide. Chlorophyllide + Oxidized ferredoxin + 2 ADP + 2 Orthophosphate <=> Protochlorophyllide + Reduced ferredoxin + 2 ATP + 2 H2O (R06282, EC 1.3.7.7). Catalysed by light-independent protochlorophyllide reductase subunit L: bchL (KTC28_16930); light-independent protochlorophyllide reductase subunit N: KTC28_16915; light-independent protochlorophyllide reductase subunit B: KTC28_16920.
* Divinylprotochlorophyllide <=> Protochlorophyllide. Divinylprotochlorophyllide + NADPH + H+ <=> Protochlorophyllide + NADP+ (R06896, EC 1.3.1.75). Catalysed by divinyl chlorophyllide a 8-vinyl-reductase: KTC28_07395.
* Heme <=> Heme O. Heme + H2O + trans,trans-Farnesyl diphosphate <=> Heme O + Diphosphate (R07411, EC 2.5.1.141). Catalysed by heme o synthase: KTC28_09255.

Name of this pathway: Metabolic pathways - Glacieibacterium megasporae
KEGG pathway pmea01100
